Efferocytosis - Amycolatopsis mediterranei RB
KEGG pathway amz04148
Organism: Amycolatopsis mediterranei RB (Prokaryotes > Bacteria > Actinomycetota > Amycolatopsis)
The steps and any description are KEGG's general ones. This genome's genes are matched to them by orthology.
Class: Cellular Processes > Transport and catabolism

[Genes]
  rocF (B737_1750): arginase [K01476; EC 3.5.3.1]
  speC (B737_5090): ornithine decarboxylase [K01581; EC 4.1.1.17]
  speC (B737_5469): ornithine decarboxylase [K01581; EC 4.1.1.17]
